iMM1415 (opencobra/m_model_collection): Fatty acid oxidation, peroxisome
Organism: Mus musculus
19 reactions and 6 genes.
The model file names no subsystems; reactions are grouped by the subsystem or pathway that their identifiers have in BiGG, VMH, KEGG or MetaCyc, so a group may be only a fragment of its pathway.

1. Beta oxidation of long chain fatty acid (FAOXC241181x)
   3 O2 + 3 H2O + Nervonyl coenzyme A + 3 CoA + 3 NAD+ -> 3 H+ + Octadecenoyl-CoA (n-C18:1CoA) + 3 Acetyl-CoA + 3 Hydrogen peroxide + 3 NADH  (glyoxysome)
   Genes: (Hsd17b4 and Acaa1a and Acox1) or (Acox1 and Acaa1a and Ehhadh) or (Acox1 and Hsd17b4 and Acaa1a) or (Acaa1a and Acox1 and Ehhadh)

2. Beta oxidation of long chain fatty acid (FAOXC2442246x)
   Tetracosatetraenoyl coenzyme A + O2 + H2O + CoA + NAD+ -> Adrenyl coenzyme A + H+ + Acetyl-CoA + Hydrogen peroxide + NADH  (glyoxysome)
   Genes: (Acox1 and Hsd17b4 and Acaa1a) or (Acox1 and Acaa1a and Ehhadh) or (Acaa1a and Acox1 and Ehhadh) or (Hsd17b4 and Acaa1a and Acox1)

3. Beta oxidation of long chain fatty acid (FAOXC2242046x)
   Adrenyl coenzyme A + O2 + H2O + CoA + NAD+ -> H+ + Hydrogen peroxide + Acetyl-CoA + C20:4-CoA + NADH  (glyoxysome)
   Genes: (Hsd17b4 and Acaa1a and Acox1) or (Acox1 and Acaa1a and Ehhadh) or (Acaa1a and Acox1 and Ehhadh) or (Acox1 and Hsd17b4 and Acaa1a)

4. Beta oxidation of long chain fatty acid (FAOXC2452253x)
   Tetracosapentaenoyl coenzyme A, n-3 + O2 + H2O + CoA + NAD+ -> H+ + Clupanodonyl CoA + Acetyl-CoA + Hydrogen peroxide + NADH  (glyoxysome)
   Genes: (Hsd17b4 and Acaa1a and Acox1) or (Acaa1a and Acox1 and Ehhadh) or (Acox1 and Acaa1a and Ehhadh) or (Acox1 and Hsd17b4 and Acaa1a)

5. Beta oxidation of long chain fatty acid (FAOXC2452256x)
   O2 + H2O + CoA + Tetracosapentaenoyl coenzyme A, n-6 + NAD+ -> H+ + Acetyl-CoA + Hydrogen peroxide + NADH + Docosa-4,7,10,13,16-pentaenoyl coenzyme A  (glyoxysome)
   Genes: (Hsd17b4 and Acaa1a and Acox1) or (Acox1 and Hsd17b4 and Acaa1a) or (Acaa1a and Acox1 and Ehhadh) or (Acox1 and Acaa1a and Ehhadh)

6. Beta oxidation of long chain fatty acid (FAOXC2251836x)
   Docosa-4,7,10,13,16-pentaenoyl coenzyme A + 2 H2O + 2 CoA + 2 NAD+ -> 2 H+ + 2 Acetyl-CoA + Gamma-linolenoyl-CoA + 2 NADH  (glyoxysome)
   Genes: (Hsd17b4 and Acaa1a and Acox1) or (Acox1 and Acaa1a and Ehhadh) or (Acox1 and Hsd17b4 and Acaa1a) or (Acaa1a and Acox1 and Ehhadh)

7. Beta oxidation of long chain fatty acid (FAOXC183806x)
   Gamma-linolenoyl-CoA + 2 O2 + 5 H2O + 5 CoA + 5 NAD+ -> 5 H+ + Octanoyl-CoA (n-C8:0CoA) + 5 Acetyl-CoA + 2 Hydrogen peroxide + 5 NADH  (glyoxysome)
   Genes: (Hsd17b4 and Acaa1a and Acox1) or (Acaa1a and Acox1 and Ehhadh) or (Acox1 and Hsd17b4 and Acaa1a) or (Acox1 and Acaa1a and Ehhadh)

8. Beta oxidation of long chain fatty acid (FAOXC2252053x)
   Docosa-4,7,10,13,16-pentaenoyl coenzyme A + O2 + H2O + CoA + NAD+ -> H+ + Acetyl-CoA + Hydrogen peroxide + Timnodonyl coenzyme A + NADH  (glyoxysome)
   Genes: (Acox1 and Hsd17b4 and Acaa1a) or (Acaa1a and Acox1 and Ehhadh) or (Acox1 and Acaa1a and Ehhadh) or (Hsd17b4 and Acaa1a and Acox1)

9. Beta oxidation of long chain fatty acid (FAOXC2051843x)
   H2O + CoA + Timnodonyl coenzyme A + NAD+ -> H+ + Acetyl-CoA + Stearidonyl coenzyme A + NADH  (glyoxysome)
   Genes: (Acaa1a and Acox1 and Ehhadh) or (Acox1 and Hsd17b4 and Acaa1a) or (Acox1 and Acaa1a and Ehhadh) or (Hsd17b4 and Acaa1a and Acox1)

10. Beta oxidation of long chain fatty acid (FAOXC18480x)
   5 CoA + O2 + 5 H2O + Stearidonyl coenzyme A + 5 NAD+ -> 5 H+ + Octanoyl-CoA (n-C8:0CoA) + 5 Acetyl-CoA + Hydrogen peroxide + 5 NADH  (glyoxysome)
   Genes: (Acox1 and Hsd17b4 and Acaa1a) or (Acaa1a and Acox1 and Ehhadh) or (Acox1 and Acaa1a and Ehhadh) or (Hsd17b4 and Acaa1a and Acox1)

11. Beta oxidation of long chain fatty acid (FAOXC246226x)
   O2 + Tetracosahexaenoyl coenzyme A + H2O + CoA + NAD+ -> H+ + Hydrogen peroxide + Acetyl-CoA + Cervonyl coenzyme A + NADH  (glyoxysome)
   Genes: (Hsd17b4 and Acaa1a and Acox1) or (Acox1 and Hsd17b4 and Acaa1a) or (Acaa1a and Acox1 and Ehhadh) or (Acox1 and Acaa1a and Ehhadh)

12. Beta oxidation of long chain fatty acid (FAOXC226205x)
   H2O + Cervonyl coenzyme A + CoA + NAD+ -> H+ + Acetyl-CoA + Timnodonyl coenzyme A + NADH  (glyoxysome)
   Genes: (Hsd17b4 and Acaa1a and Acox1) or (Acox1 and Hsd17b4 and Acaa1a) or (Acaa1a and Acox1 and Ehhadh) or (Acox1 and Acaa1a and Ehhadh)

13. Beta oxidation of long chain fatty acid (FAOXC260240x)
   O2 + Hexacosanoyl CoA n C260CoA C47H82N7O17P3S + H2O + CoA + NAD+ -> H+ + Lignocericyl coenzyme A + Acetyl-CoA + Hydrogen peroxide + NADH  (glyoxysome)
   Genes: (Hsd17b4 and Acaa1a and Acox1) or (Acox1 and Acaa1a and Ehhadh) or (Acox1 and Hsd17b4 and Acaa1a) or (Acaa1a and Acox1 and Ehhadh)

14. Beta oxidation of long chain fatty acid (FAOXC240200x)
   2 O2 + Lignocericyl coenzyme A + 2 H2O + 2 CoA + 2 NAD+ -> 2 H+ + 2 Acetyl-CoA + Arachidyl coenzyme A + 2 Hydrogen peroxide + 2 NADH  (glyoxysome)
   Genes: (Acox1 and Hsd17b4 and Acaa1a) or (Acaa1a and Acox1 and Ehhadh) or (Acox1 and Acaa1a and Ehhadh) or (Hsd17b4 and Acaa1a and Acox1)

15. Beta oxidation of long chain fatty acid (FAOXC200180x)
   O2 + H2O + Arachidyl coenzyme A + CoA + NAD+ -> H+ + Hydrogen peroxide + Acetyl-CoA + Stearoyl-CoA (n-C18:0CoA) + NADH  (glyoxysome)
   Genes: (Hsd17b4 and Acaa1a and Acox1) or (Acox1 and Acaa1a and Ehhadh) or (Acox1 and Hsd17b4 and Acaa1a) or (Acaa1a and Acox1 and Ehhadh)

16. Beta oxidation of long chain fatty acid (FAOXC180x)
   O2 + H2O + Stearoyl-CoA (n-C18:0CoA) + CoA + NAD+ -> H+ + Palmitoyl-CoA (n-C16:0CoA) + Acetyl-CoA + Hydrogen peroxide + NADH  (glyoxysome)
   Genes: (Acox1 and Hsd17b4 and Acaa1a) or (Acox1 and Acaa1a and Ehhadh) or (Acaa1a and Acox1 and Ehhadh) or (Hsd17b4 and Acaa1a and Acox1)

17. Beta oxidation of long chain fatty acid (FAOXC16080x)
   4 O2 + Palmitoyl-CoA (n-C16:0CoA) + 4 H2O + 4 CoA + 4 NAD+ -> 4 H+ + Octanoyl-CoA (n-C8:0CoA) + 4 Acetyl-CoA + 4 Hydrogen peroxide + 4 NADH  (glyoxysome)
   Genes: (Acox1 and Hsd17b4 and Acaa1a) or (Acox1 and Acaa1a and Ehhadh) or (Acaa1a and Acox1 and Ehhadh) or (Hsd17b4 and Acaa1a and Acox1)

18. Peroxisomal lumped long chain fatty acid oxidation (PEROXx)
   2 O2 + 3 H2O + Pristanoyl-CoA; 2,6,10,14-tetramethylpentadecanoyl-CoA + 3 CoA + 3 NAD+ -> 3 H+ + Acetyl-CoA + 2 Propanoyl-CoA + 2 Hydrogen peroxide + 3 NADH + 4,8 dimethylnonanoyl-CoA  (glyoxysome)
   Genes: Hsd17b4 and Acox3 and Acaa1a and Ehhadh

19. Phytanoyl-CoA dioxygenase, peroxisomal (PHYHx), EC 1.14.11.18
   O2 + 2-Oxoglutarate + Phytanoyl-CoA(4-) -> CO2 + 2-Hydroxyphytanoyl-CoA + Succinate  (glyoxysome)
   Genes: Phyh

Genes: Acox1, Hsd17b4, Acaa1a, Ehhadh, Acox3, Phyh